# One carbon pool by folate - Thauera humireducens SgZ-1
KEGG pathway thu00670
Organism: Thauera humireducens SgZ-1 (Prokaryotes > Bacteria > Betaproteobacteria > Thauera)
Genes are placed on KEGG's reference pathway by orthology. The organism may not use every step.
Class: Metabolism > Metabolism of cofactors and vitamins

## C1-unit interconversion, prokaryotes (module M00140, partly present)
1) Tetrahydrofolate <=> 5,10-Methylenetetrahydrofolate. 5,10-Methylenetetrahydrofolate + Glycine + H2O <=> Tetrahydrofolate + L-Serine (R00945, EC 2.1.2.1). Catalysed by glycine hydroxymethyltransferase: glyA (AC731_009830).
2) 5,10-Methylenetetrahydrofolate <=> 5,10-Methenyltetrahydrofolate. 5,10-Methylenetetrahydrofolate + NADP+ <=> 5,10-Methenyltetrahydrofolate + NADPH (R01220, EC 1.5.1.5). Catalysed by methylenetetrahydrofolate dehydrogenase (NADP+) / methenyltetrahydrofolate cyclohydrolase: AC731_001395.
3) 5,10-Methenyltetrahydrofolate <=> 10-Formyltetrahydrofolate. 5,10-Methenyltetrahydrofolate + H2O <=> 10-Formyltetrahydrofolate + H+ (R01655, EC 3.5.4.9). Catalysed by methylenetetrahydrofolate dehydrogenase (NADP+) / methenyltetrahydrofolate cyclohydrolase: AC731_001395.
4) 10-Formyltetrahydrofolate <=> Tetrahydrofolate. Reaction R00943. No gene is listed for this step.

## Methionine degradation (module M00035, partly present)
1) L-Methionine => S-Adenosyl-L-methionine. Orthophosphate + Diphosphate + S-Adenosyl-L-methionine <=> ATP + L-Methionine + H2O (R00177, EC 2.5.1.6). Catalysed by S-adenosylmethionine synthetase: AC731_013405.
2) S-Adenosyl-L-methionine => S-Adenosyl-L-homocysteine. Reaction R04858. No gene is listed for this step.
3) S-Adenosyl-L-homocysteine => L-Homocysteine. S-Adenosyl-L-homocysteine + H2O <=> Adenosine + L-Homocysteine (R00192, EC 3.13.2.1). Catalysed by adenosylhomocysteinase: AC731_013420.
4) L-Serine + L-Homocysteine => L-Cystathionine. Reaction R01290. No gene is listed for this step.

## Further reactions
* 5-Methyltetrahydrofolate <=> Tetrahydrofolate. 5-Methyltetrahydrofolate + L-Homocysteine <=> Tetrahydrofolate + L-Methionine (R00946, EC 2.1.1.13). Catalysed by 5-methyltetrahydrofolate--homocysteine methyltransferase: AC731_015950.
* Tetrahydrofolate <=> 5,10-Methylenetetrahydrofolate. [Protein]-S8-aminomethyldihydrolipoyllysine + Tetrahydrofolate <=> Dihydrolipoylprotein + 5,10-Methylenetetrahydrofolate + Ammonia (R04125, EC 2.1.2.10). Catalysed by glycine cleavage system T protein (aminomethyltransferase): AC731_007620.
* 5,10-Methylenetetrahydrofolate <=> Dihydrofolate. dUMP + 5,10-Methylenetetrahydrofolate <=> Dihydrofolate + dTMP (R02101, EC 2.1.1.45). Catalysed by thymidylate synthase: AC731_010530.
* Dihydrofolate <=> Tetrahydrofolate. Tetrahydrofolate + NAD+ <=> Dihydrofolate + NADH + H+ (R00936, EC 1.5.1.3). Catalysed by dihydrofolate reductase: AC731_010535.
* Dihydrofolate <=> Tetrahydrofolate. Tetrahydrofolate + NADP+ <=> Dihydrofolate + NADPH + H+ (R00939, EC 1.5.1.3). Catalysed by dihydrofolate reductase: AC731_010535.
* 5,10-Methylenetetrahydrofolate => 5-Methyltetrahydrofolate. 5-Methyltetrahydrofolate + NAD+ <=> 5,10-Methylenetetrahydrofolate + NADH + H+ (R07168, EC 1.5.1.54). Catalysed by methylenetetrahydrofolate reductase (NADH): AC731_013430.
* 5,10-Methenyltetrahydrofolate => Folinic acid. Folinic acid <=> 5,10-Methenyltetrahydrofolate + H2O (R02300, EC 2.1.2.10). Catalysed by glycine cleavage system T protein (aminomethyltransferase): AC731_007620.
* 5,10-Methenyltetrahydrofolate => Tetrahydrofolate. 5'-Phosphoribosylglycinamide + 5,10-Methenyltetrahydrofolate + H2O <=> 5'-Phosphoribosyl-N-formylglycinamide + Tetrahydrofolate (R04326, EC 2.1.2.2). Catalysed by phosphoribosylglycinamide formyltransferase 1: AC731_009120.
* 10-Formyltetrahydrofolate => Tetrahydrofolate. 10-Formyltetrahydrofolate + H2O <=> Formate + Tetrahydrofolate (R00944, EC 3.5.1.10). Catalysed by formyltetrahydrofolate deformylase: AC731_015870.
* 10-Formyltetrahydrofolate <=> Tetrahydrofolate. 10-Formyltetrahydrofolate + 5'-Phosphoribosylglycinamide <=> Tetrahydrofolate + 5'-Phosphoribosyl-N-formylglycinamide (R04325, EC 2.1.2.2). Catalysed by phosphoribosylglycinamide formyltransferase 1: AC731_009120.
* 10-Formyltetrahydrofolate <=> Tetrahydrofolate. 10-Formyltetrahydrofolate + 1-(5'-Phosphoribosyl)-5-amino-4-imidazolecarboxamide <=> Tetrahydrofolate + 1-(5'-Phosphoribosyl)-5-formamido-4-imidazolecarboxamide (R04560, EC 2.1.2.3). Catalysed by phosphoribosylaminoimidazolecarboxamide formyltransferase / IMP cyclohydrolase: purH (AC731_010205).
* Folate => Tetrahydrofolate. Tetrahydrofolate + 2 NAD+ <=> Folate + 2 NADH + 2 H+ (R00937, EC 1.5.1.3). Catalysed by dihydrofolate reductase: AC731_010535.
* Folate => Tetrahydrofolate. Tetrahydrofolate + 2 NADP+ <=> Folate + 2 NADPH + 2 H+ (R00940, EC 1.5.1.3). Catalysed by dihydrofolate reductase: AC731_010535.
* Folate <=> Dihydrofolate. Dihydrofolate + NAD+ <=> Folate + NADH + H+ (R02235, EC 1.5.1.3). Catalysed by dihydrofolate reductase: AC731_010535.
* Folate <=> Dihydrofolate. Dihydrofolate + NADP+ <=> Folate + NADPH + H+ (R02236, EC 1.5.1.3). Catalysed by dihydrofolate reductase: AC731_010535.

## Other genes on the map
* AC731_007630: glycine dehydrogenase (aminomethyl-transferring) [K00281; EC 1.4.4.2]
* AC731_001360: dihydrolipoamide dehydrogenase [K00382; EC 1.8.1.4]
* AC731_003335: dihydrolipoyl dehydrogenase [K00382; EC 1.8.1.4]
* AC731_007625: glycine cleavage system protein H [K02437]

## Modules complete in this genome
* Glycine cleavage system (M00621)
